SRR9222241.asm1 (Gibbons-Lab/2021_microbiome_course_data): Galactose metabolism
Organism: an organism or community that the file does not name
7 reactions and 8 genes.
The model file names no subsystems; reactions are grouped by the subsystem or pathway that their identifiers have in BiGG, VMH, KEGG or MetaCyc, so a group may be only a fragment of its pathway.

1. Galactose-6-phosphate isomerase
   D-Galactose 6-phosphate <=> D-Tagatose 6-phosphate  (cytosol)
   Genes: k79_111_65

2. CT6PT
   CTP + D-Tagatose 6-phosphate => CDP + H+ + D-Tagatose 1,6-biphosphate  (cytosol)
   Genes: k79_92_85

3. IT6PT
   ITP + D-Tagatose 6-phosphate => H+ + IDP + D-Tagatose 1,6-biphosphate  (cytosol)
   Genes: k79_111_41 or k79_47_89

4. UT6PT
   D-Tagatose 6-phosphate + UTP => H+ + D-Tagatose 1,6-biphosphate + UDP  (cytosol)
   Genes: k79_92_85

5. Aldose 1-epimerase (galactose), EC 5.1.3.3
   Beta D-Galactose => D-Galactose  (cytosol)
   Genes: k79_11_7 or k79_32_49

6. Galactose 1 phosphate uridylyltransferase, EC 2.7.7.10, 2.7.7.64
   Alpha-D-Galactose 1-phosphate + H+ + UTP <=> Diphosphate + UDPgalactose  (cytosol)
   Genes: k79_32_46

7. Raffinose galactohydrolase, EC 3.2.1.22
   H2O + Raffinose => D-Galactose + Sucrose  (cytosol)
   Genes: k79_113_98